Cardiolipin Biosynthesis CL(16:0/16:0/16:1(9Z)/16:1(9Z)) (SMP0026965, PW027842)

Organism: Homo sapiens
Category: Metabolite Pathway / Metabolic

Summary
Cardiolipin (CL) is an important component of the inner mitochondrial membrane where it constitutes about 20% of the total lipid composition. It is essential for the optimal function of numerous enzymes that are involved in mitochondrial energy metabolism. (Wikipedia) Cardiolipin biosynthesis occurs mainly in the mitochondria, but there also exists an alternative synthesis route for CDP-diacylglycerol that takes place in the endoplasmic reticulum. This second route may supplement this pathway. All membrane-localized enzymes are coloured dark green in the image. First, dihydroxyacetone phosphate (or glycerone phosphate) from glycolysis is used by the cytosolic enzyme glycerol-3-phosphate dehydrogenase [NAD(+)] to synthesize sn-glycerol 3-phosphate. Second, the mitochondrial outer membrane enzyme glycerol-3-phosphate acyltransferase esterifies an acyl-group to the sn-1 position of sn-glycerol 3-phosphate to form 1-acyl-sn-glycerol 3-phosphate (lysophosphatidic acid or LPA). Third, the enzyme 1-acyl-sn-glycerol-3-phosphate acyltransferase converts LPA into phosphatidic acid (PA or 1,2-diacyl-sn-glycerol 3-phosphate) by esterifying an acyl-group to the sn-2 position of the glycerol backbone. PA is then transferred to the inner mitochondrial membrane to continue cardiolipin synthesis. Fourth, magnesium-dependent phosphatidate cytidylyltransferase catalyzes the conversion of PA into CDP-diacylglycerol. Fifth, CDP-diacylglycerol--glycerol-3-phosphate 3-phosphatidyltransferase synthesizes phosphatidylglycerophosphate (PGP). Sixth, phosphatidylglycerophosphatase and protein-tyrosine phosphatase dephosphorylates PGP to form phosphatidylglycerol (PG). Last, cardiolipin synthase catalyzes the synthesis of cardiolipin by transferring a phosphatidyl group from a second CDP-diacylglycerol to PG. It requires a divalent metal cation cofactor.

Proteins
Phosphatidate cytidylyltransferase 2 (CDS2, O95674); Cardiolipin synthase (CRLS1, Q9UJA2); CDP-diacylglycerol--glycerol-3-phosphate 3-phosphatidyltransferase, mitochondrial (PGS1, Q32NB8); Glycerol-3-phosphate acyltransferase 1, mitochondrial (GPAM, Q9HCL2); Glycerol-3-phosphate dehydrogenase [NAD(+)], cytoplasmic (GPD1, P21695); Phosphatidylglycerophosphatase and protein-tyrosine phosphatase 1 (PTPMT1, Q8WUK0); 1-acyl-sn-glycerol-3-phosphate acyltransferase epsilon (AGPAT5, Q9NUQ2)

Metabolites
CDP-DG(16:0/16:0); CDP-DG(16:1(9Z)/16:1(9Z)); CL(16:0/16:0/16:1(9Z)/16:1(9Z)); Coenzyme A; Cytidine monophosphate; Cytidine triphosphate; Dihydroxyacetone phosphate; Glycerol 3-phosphate; Hydrogen Ion; LPA(16:0/0:0); NAD; NADH; PA(16:0/16:0); PG(16:0/16:0); PGP(16:0/16:0); Palmityl-CoA; Phosphate; Pyrophosphate; Water

Reactions and transport
1. NADH + Dihydroxyacetone phosphate + Hydrogen Ion => NAD + Glycerol 3-phosphate; catalysed by Glycerol-3-phosphate dehydrogenase [NAD(+)], cytoplasmic (GPD1)
2. Palmityl-CoA + Glycerol 3-phosphate => Coenzyme A + LPA(16:0/0:0); catalysed by Glycerol-3-phosphate acyltransferase 1, mitochondrial (GPAM)
3. Palmityl-CoA + LPA(16:0/0:0) => Coenzyme A + PA(16:0/16:0); catalysed by 1-acyl-sn-glycerol-3-phosphate acyltransferase epsilon (AGPAT5)
4. Cytidine triphosphate + PA(16:0/16:0) => Pyrophosphate + CDP-DG(16:0/16:0); catalysed by Phosphatidate cytidylyltransferase 2 (CDS2); EC 2.7.7.41
5. Glycerol 3-phosphate + CDP-DG(16:0/16:0) => Cytidine monophosphate + PGP(16:0/16:0); catalysed by CDP-diacylglycerol--glycerol-3-phosphate 3-phosphatidyltransferase, mitochondrial (PGS1); EC 2.7.8.5
6. Water + PGP(16:0/16:0) => PG(16:0/16:0) + Phosphate; catalysed by Phosphatidylglycerophosphatase and protein-tyrosine phosphatase 1 (PTPMT1)
7. PG(16:0/16:0) + CDP-DG(16:1(9Z)/16:1(9Z)) => Cytidine monophosphate + CL(16:0/16:0/16:1(9Z)/16:1(9Z)); catalysed by Cardiolipin synthase (CRLS1)

Linked pathways
Glycolysis via Dihydroxyacetone phosphate

References
PMID 16678169, PMID 21173190, PMID 22409430, PMID 18238778, PMID 16460752, PMID 24549054, PMID 7772607, PMID 14702039, PMID 17974005